adenosylcobinamideGDP salvage from cobinamide II in an organism or community that the file does not name
Subsystem of bin1 (pavan-kumar-s/community_modelling), a genome-scale metabolic model of an organism or community that the file does not name. It holds 5 reactions and 2 genes.

1. ATP:cob(I)yrinic acid-a,c-diamide Cobeta-adenosyltransferase (rxn03535_c0), EC 2.5.1.17
   ATP + Cob(I)yrinate diamide <-> Triphosphate + Adenosyl cobyrinate diamide  (cytosol)
   Genes: NODE_1_660929_660342

2. ATP:cobinamide Cobeta-adenosyltransferase (rxn05029_c0), EC 2.5.1.17
   ATP + Cobinamide <-> Triphosphate + Adenosyl cobinamide  (cytosol)
   Genes: NODE_1_660929_660342

3. ATP:cob(I)alamin Co-beta-adenosyltransferase (rxn08194_c0), EC 2.5.1.17
   ATP + Cbl <-> Triphosphate + Calomide  (cytosol)
   Genes: NODE_1_660929_660342

4. Adenosyl cobinamide phosphate guanyltransferase (rxn03537_c0), EC 2.7.7.62
   GTP + Adenosyl cobinamide phosphate <-> PPi + Adenosylcobinamide-GDP  (cytosol)
   Genes: NODE_1_333920_334459

5. cob(I)alamin adenosyltransferase (rxn10091_c0), EC 2.5.1.17
   H2O + ATP + Cbl -> PPi + Phosphate + H+ + Calomide  (cytosol)
   Genes: NODE_1_660929_660342